Glycine, serine and threonine metabolism in Lactiplantibacillus plantarum WCFS1
Subsystem of LPL_RA4 (Devlin-Moyer/macaw), a genome-scale metabolic model of Lactiplantibacillus plantarum WCFS1. It holds 19 reactions and 36 genes.

reaction | equation | compartment | EC | gene rule | PMID
R00221: D-serine ammonia-lyase | D-Serine <-> Ammonia + Pyruvate | system | 4.3.1.18 | lp_2776 | -
R00220: L-serine ammonia-lyase | L-Serine <-> Ammonia + Pyruvate | system | 4.3.1.17, 4.3.1.19 | lp_0506 or lp_0505 | -
R00480: ATP:L-aspartate 4-phosphotransferase | ATP + L-Aspartate <-> ADP + 4-Phospho-L-aspartate | system | 2.7.2.4 | lp_0979 or lp_2308 | -
R02291: L-Aspartate-4-semialdehyde:NADP+ oxidoreductase (phosphorylating) | NADP+ + Orthophosphate + L-Aspartate 4-semialdehyde <-> NADPH + H+ + 4-Phospho-L-aspartate | system | 1.2.1.11 | lp_2570 or lp_1346 | -
R00945: 5,10-Methylenetetrahydrofolate:glycine hydroxymethyltransferase | H2O + Glycine + 5,10-Methylenetetrahydrofolate <-> L-Serine + Tetrahydrofolate | system | 2.1.2.1 | lp_2375 | -
R02722: L-serine hydro-lyase [adding 1-C-(indol-3-yl)glycerol 3-phosphate; L-tryptophan and glyceraldehyde-3-phosphate-forming] | L-Serine + Indoleglycerol phosphate <-> H2O + L-Tryptophan + D-Glyceraldehyde 3-phosphate | system | 4.2.1.20 | lp_1658 or lp_1657 | -
R01001: L-cystathionine cysteine-lyase (deaminating; 2-oxobutanoate-forming) | H2O + L-Cystathionine <-> Ammonia + L-Cysteine + 2-Oxobutanoate | system | 4.4.1.1 | lp_0255 or lp_2634 | -
R01388: D-Glycerate:NAD+ 2-oxidoreductase | NAD+ + D-Glycerate <-> NADH + H+ + Hydroxypyruvate | system | 1.1.1.26, 1.1.1.29, 1.1.1.81 | lp_0785 or lp_2790 | -
R01392: D-Glycerate:NADP+ 2-oxidoreductase | NADP+ + D-Glycerate <-> NADPH + H+ + Hydroxypyruvate | system | 1.1.1.79, 1.1.1.81 | lp_2790 | -
R01513: 3-Phospho-D-glycerate:NAD+ 2-oxidoreductase | NAD+ + 3-Phospho-D-glycerate <-> NADH + H+ + 3-Phosphonooxypyruvate | system | 1.1.1.95 | lp_0785 or lp_2790 or lp_0203 | -
R04173: 3-Phosphoserine:2-oxoglutarate aminotransferase | 2-Oxoglutarate + O-Phospho-L-serine <-> L-Glutamate + 3-Phosphonooxypyruvate | system | 2.6.1.52 | lp_0204 | -
R01771: ATP:L-homoserine O-phosphotransferase | ATP + L-Homoserine <-> ADP + O-Phospho-L-homoserine | system | 2.7.1.39 | lp_0572 | -
R01466: O-phospho-L-homoserine phosphate-lyase (adding water;L-threonine-forming) | H2O + O-Phospho-L-homoserine <-> Orthophosphate + L-Threonine | system | 4.2.3.1 | lp_2758 | -
R01465: L-threonine:NAD+ oxidoreductase | NAD+ + L-Threonine -> NADH + H+ + L-2-Amino-3-oxobutanoic acid | system | 1.1.1.103 | lp_3545 | -
R01773: L-Homoserine:NAD+ oxidoreductase | NAD+ + L-Homoserine <-> NADH + H+ + L-Aspartate 4-semialdehyde | system | 1.1.1.3 | lp_0571 or lp_2535 | -
R01775: L-homoserine:NADP+ oxidoreductase | NADP+ + L-Homoserine <-> NADPH + H+ + L-Aspartate 4-semialdehyde | system | 1.1.1.3 | lp_0571 or lp_2535 | -
R03815: dihydrolipoylprotein:NAD+ oxidoreductase | NAD+ + Dihydrolipoylprotein -> NADH + H+ + Lipoylprotein | system | 1.8.1.4 | lp_2151 or lp_1822 or lp_3267 or lp_1253 or lp_0369 | -
R09800: ectoine aminohydrolase | H2O + Ectoine <-> N-alpha-Acetyl-L-2,4-diaminobutyrate | system | 3.5.4.44 | lp_2258 or lp_1595 | -
R10851: L-allo-threonine:NADP+ 3-oxidoreductase | NADP+ + L-Allothreonine -> NADPH + H+ + L-2-Amino-3-oxobutanoic acid | system | 1.1.1.381 | lp_3096 or lp_3026 or lp_2851 or lp_3110 or lp_2089 or lp_0364 or lp_1668 or lp_2568 | -